Alanine, aspartate and glutamate metabolism in an organism or community that the file does not name
Subsystem of AAA023J06 (celawson87/reverseEcology), a genome-scale metabolic model of an organism or community that the file does not name. It holds 8 reactions and 7 genes.
The model file names no subsystems; reactions are grouped by the subsystem or pathway that their identifiers have in BiGG, VMH, KEGG or MetaCyc, so a group may be only a fragment of its pathway.

1. L-Citrulline:L-aspartate ligase (AMP-forming) (rxn01434_c), EC 6.3.4.5
   L-Aspartate + ATP + Citrulline ⇌ L-Argininosuccinate + AMP + PPi  (cytosol)
   Genes: AAA023J06_CDS_1086

2. N-(L-Argininosuccinate) arginie-lyase (rxn00802_c), EC 4.3.2.1
   L-Argininosuccinate ⇌ Fumarate + L-Arginine  (cytosol)
   Genes: AAA023J06_CDS_1012

3. L-Alanine:NAD+ oxidoreductase (deaminating) (rxn00278_c), EC 1.4.1.1
   H2O + NAD + L-Alanine ⇌ NH3 + Pyruvate + H+ + NADH  (cytosol)
   Genes: AAA023J06_CDS_1007

4. L-Glutamate:ammonia ligase (ADP-forming) (rxn00187_c), EC 6.3.1.2
   NH3 + L-Glutamate + ATP → ADP + Phosphate + H+ + L-Glutamine  (cytosol)
   Genes: AAA023J06_CDS_1152

5. L-Glutamine:D-fructose-6-phosphate aminotransferase (hexose (rxn00555_c), EC 2.6.1.16
   L-Glutamine + D-fructose-6-phosphate ⇌ D-Glucosamine phosphate + L-Glutamate  (cytosol)
   Genes: AAA023J06_CDS_1498

6. L-Glutamate:NADP+ oxidoreductase (deaminating) (rxn00184_c), EC 1.4.1.3, 1.4.1.4
   L-Glutamate + NADP + H2O ⇌ NH3 + NADPH + 2-Oxoglutarate + H+  (cytosol)
   Genes: AAA023J06_CDS_1126

7. 4-Aminobutanoate:2-oxoglutarate aminotransferase (rxn01204_c), EC 2.6.1.19
   GABA + 2-Oxoglutarate ⇌ 4-Oxobutanoate + L-Glutamate  (cytosol)
   Genes: AAA023J06_CDS_1174

8. L-Glutamate:NAD+ oxidoreductase (deaminating) (rxn00182_c), EC 1.4.1.2, 1.4.1.3, 1.4.1.4
   NAD + H2O + L-Glutamate ⇌ NH3 + 2-Oxoglutarate + H+ + NADH  (cytosol)
   Genes: AAA023J06_CDS_1126

Genes: AAA023J06_CDS_1012, AAA023J06_CDS_1152, AAA023J06_CDS_1498, AAA023J06_CDS_1086, AAA023J06_CDS_1126, AAA023J06_CDS_1007, AAA023J06_CDS_1174